Skeletal Muscle ['T1(81439)'] (ACabbia/tissueModels-distance): Butanoate metabolism
Organism: an organism or community that the file does not name
3 reactions and 9 genes.
The model file names no subsystems; reactions are grouped by the subsystem or pathway that their identifiers have in BiGG, VMH, KEGG or MetaCyc, so a group may be only a fragment of its pathway.

1. acyl-CoA dehydrogenase (butanoyl-CoA), mitochondrial (ACOAD1fm), EC 1.3.3.6, 1.3.8.1, 1.3.8.7
   butyryl-CoA(4-) + FAD → crotonoyl-CoA(4-) + FADH2(2-)  (mitochondrion)
   Genes: HGNC:21497 or HGNC:21597 or HGNC:30211 or HGNC:87 or HGNC:89 or HGNC:90 or HGNC:91

2. 3-hydroxybutyryl-CoA dehydratase, mitochondrial (3HBCDm), EC 4.2.1.55
   crotonoyl-CoA(4-) + H2O ⇌ (R)-3-hydroxybutanoyl-CoA(4-)  (mitochondrion)
   Genes: HGNC:23408

3. (R)-3-Hydroxybutanoate:NAD+ oxidoreductase (BDHm), EC 1.1.1.30
   (R)-3-hydroxybutyrate + NAD(1-) ⇌ acetoacetate + H+ + NADH(2-)  (mitochondrion)
   Genes: HGNC:1027